AGORA2 Pseudomonas aeruginosa PAO1: Heme synthesis
Organism: Pseudomonas aeruginosa PAO1
9 reactions and 10 genes.
Reactions are grouped by the subsystem they have in other AGORA2 strains.

reaction | equation | compartment | EC | gene rule | PMID
Ferrochelatase, Cytosol | Fe2+ + Protoporphyrin -> 2 proton + Protoheme | cytoplasm | - | - | -
Heme O synthase | Farnesyl diphosphate + Water + Protoheme -> Heme O + Diphosphate | cytoplasm | 2.5.1.- | DW52_RS0107485 or DW52_RS0100690 | -
glutamate-1-semialdehyde aminotransferase | L-Glutamate 1-semialdehyde <-> 5-Amino-4-oxopentanoate | cytoplasm | 5.4.3.8 | DW52_RS0122900 | -
Porphobilinogen Synthase | 2 5-Amino-4-oxopentanoate -> 2 Water + proton + Porphobilinogen | cytoplasm | 4.2.1.24 | DW52_RS0130080 | -
Hydroxymethylbilane Synthase | Water + 4 Porphobilinogen -> Hydroxymethylbilane + 4 Ammonium | cytoplasm | 2.5.1.61, 4.3.1.8 | DW52_RS0130170 | -
Uroporphyrinogen-Iii Synthase | Hydroxymethylbilane -> Water + Uroporphyrinogen III | cytoplasm | 4.2.1.75 | DW52_RS0130165 or DW52_RS0104520 or WP_003103059.1 | -
Uroporphyrinogen Decarboxylase (Uroporphyrinogen Iii) | 4 proton + Uroporphyrinogen III -> 4 Carbon dioxide + Coproporphyrinogen III | cytoplasm | 4.1.1.37 | DW52_RS0128940 | -
Coproporphyrinogen Oxidase (O2 Required) | Coproporphyrinogen III + 2 proton + O2 -> 2 Carbon dioxide + 2 Water + Protoporphyrinogen IX | cytoplasm | 1.3.3.3 | DW52_RS0100130 | -
uroporphyrinogen decarboxylase (uroporphyrinogen I) | UroporphyrinogenI + 4 proton -> 4 Carbon dioxide + Coproporphyrinogen I | cytoplasm | 4.1.1.37 | DW52_RS0128940 | -